A KEGG organism pathway
Organism: Rubrobacter radiotolerans (Prokaryotes > Bacteria > Actinomycetota > Rubrobacter) (part 1 of 2)
Derived from the reference map by orthology, which does not show that the pathway is active here.

Reaction sequence 1:
Step 1: Chorismate <=> Isochorismate (R01717, EC 5.4.4.2). Catalysed by menaquinone-specific isochorismate synthase: RradSPS_2316.
Step 2: Isochorismate => 2-Succinyl-5-enolpyruvyl-6-hydroxy-3-cyclohexene-1-carboxylate. Isochorismate + 2-Oxoglutarate <=> 2-Succinyl-5-enolpyruvyl-6-hydroxy-3-cyclohexene-1-carboxylate + CO2 (R08165, EC 2.2.1.9). Catalysed by 2-succinyl-5-enolpyruvyl-6-hydroxy-3-cyclohexene-1-carboxylate synthase: RradSPS_2315.
Step 3: 2-Succinyl-5-enolpyruvyl-6-hydroxy-3-cyclohexene-1-carboxylate => (1R,6R)-6-Hydroxy-2-succinylcyclohexa-2,4-diene-1-carboxylate. 2-Succinyl-5-enolpyruvyl-6-hydroxy-3-cyclohexene-1-carboxylate <=> (1R,6R)-6-Hydroxy-2-succinylcyclohexa-2,4-diene-1-carboxylate + Pyruvate (R08166, EC 4.2.99.20). Catalysed by 2-succinyl-6-hydroxy-2,4-cyclohexadiene-1-carboxylate synthase: RradSPS_2312.
Step 4: (1R,6R)-6-Hydroxy-2-succinylcyclohexa-2,4-diene-1-carboxylate => 2-Succinylbenzoate. 2-Succinylbenzoate + H2O <=> (1R,6R)-6-Hydroxy-2-succinylcyclohexa-2,4-diene-1-carboxylate (R04031, EC 4.2.1.113). Catalysed by o-succinylbenzoate synthase: RradSPS_2310.
Step 5: 2-Succinylbenzoate => 2-Succinylbenzoyl-CoA. ATP + 2-Succinylbenzoate + CoA <=> AMP + Diphosphate + 2-Succinylbenzoyl-CoA (R04030, EC 6.2.1.26). Catalysed by o-succinylbenzoate---CoA ligase: RradSPS_2309.
Step 6: 2-Succinylbenzoyl-CoA => 1,4-Dihydroxy-2-naphthoyl-CoA. 2-Succinylbenzoyl-CoA <=> 1,4-Dihydroxy-2-naphthoyl-CoA + H2O (R07263, EC 4.1.3.36). Catalysed by naphthoate synthase: RradSPS_2311.
Step 7: 1,4-Dihydroxy-2-naphthoyl-CoA => 1,4-Dihydroxy-2-naphthoate. 1,4-Dihydroxy-2-naphthoyl-CoA + H2O <=> 1,4-Dihydroxy-2-naphthoate + CoA (R07262, EC 3.1.2.28). Catalysed by 1,4-dihydroxy-2-naphthoyl-CoA hydrolase: RradSPS_2535.
Step 8: 1,4-Dihydroxy-2-naphthoate + all-trans-Polyprenyl diphosphate => Demethylmenaquinol. all-trans-Polyprenyl diphosphate + 1,4-Dihydroxy-2-naphthoate <=> Demethylmenaquinol + Diphosphate + CO2 (R10757, EC 2.5.1.74). Catalysed by 1,4-dihydroxy-2-naphthoate polyprenyltransferase: RradSPS_1746.
Step 9: Demethylmenaquinol => Menaquinol. Demethylmenaquinol + S-Adenosyl-L-methionine <=> Menaquinol + S-Adenosyl-L-homocysteine (R09736, EC 2.1.1.163). Catalysed by demethylmenaquinone methyltransferase / 2-methoxy-6-polyprenyl-1,4-benzoquinol methylase: RradSPS_1751.

Reaction sequence 2:
Step 1: UMP <=> UDP. ATP + UMP <=> ADP + UDP (R00158, EC 2.7.4.22). Catalysed by uridylate kinase: RradSPS_1406.
Step 2: UDP <=> UTP. ATP + UDP <=> ADP + UTP (R00156, EC 2.7.4.6). Catalysed by nucleoside-diphosphate kinase: RradSPS_1541.
Step 3: UTP => CTP. ATP + UTP + Ammonia <=> ADP + Orthophosphate + CTP (R00571, EC 6.3.4.2). Catalysed by CTP synthase: RradSPS_1454. Alternatively: ATP + UTP + L-Glutamine + H2O <=> ADP + Orthophosphate + CTP + L-Glutamate (R00573, EC 6.3.4.2). Catalysed by CTP synthase: RradSPS_1454.
Step 4: CTP <=> CDP. ATP + CDP <=> ADP + CTP (R00570, EC 2.7.4.6). Catalysed by nucleoside-diphosphate kinase: RradSPS_1541.

Reaction sequence 3:
Step 1: L-Aspartate => Iminoaspartate. L-Aspartate + Oxygen <=> Iminoaspartate + Hydrogen peroxide (R00481, EC 1.4.3.16). Catalysed by L-aspartate oxidase: RradSPS_0090.
Step 2: Iminoaspartate => Quinolinate. Quinolinate + 2 H2O + Orthophosphate <=> Iminoaspartate + Glycerone phosphate (R04292, EC 2.5.1.72). Catalysed by quinolinate synthase: RradSPS_0088.
Step 3: Quinolinate => Nicotinate D-ribonucleotide. Nicotinate D-ribonucleotide + Diphosphate + CO2 <=> Quinolinate + 5-Phospho-alpha-D-ribose 1-diphosphate (R03348, EC 2.4.2.19). Catalysed by nicotinate-nucleotide pyrophosphorylase (carboxylating): RradSPS_0089.
Step 4: Nicotinate D-ribonucleotide => Deamino-NAD+. ATP + Nicotinate D-ribonucleotide <=> Diphosphate + Deamino-NAD+ (R03005, EC 2.7.7.18). Catalysed by nicotinate-nucleotide adenylyltransferase: RradSPS_1529.
Step 5: Deamino-NAD+ => NAD+. ATP + Deamino-NAD+ + L-Glutamine + H2O <=> AMP + Diphosphate + NAD+ + L-Glutamate (R00257, EC 6.3.5.1). Catalysed by NAD+ synthase (glutamine-hydrolysing): RradSPS_2408.

Reaction sequence 4:
Step 1: Pantothenate => D-4'-Phosphopantothenate. ATP + Pantothenate <=> ADP + D-4'-Phosphopantothenate (R03018, EC 2.7.1.33). Catalysed by type I pantothenate kinase: RradSPS_0323.
Step 2: D-4'-Phosphopantothenate => (R)-4'-Phosphopantothenoyl-L-cysteine. CTP + D-4'-Phosphopantothenate + L-Cysteine <=> CMP + Diphosphate + (R)-4'-Phosphopantothenoyl-L-cysteine (R04231, EC 6.3.2.5). Catalysed by phosphopantothenoylcysteine decarboxylase / phosphopantothenate---cysteine ligase: RradSPS_1478.
Step 3: (R)-4'-Phosphopantothenoyl-L-cysteine => Pantetheine 4'-phosphate. (R)-4'-Phosphopantothenoyl-L-cysteine <=> Pantetheine 4'-phosphate + CO2 (R03269, EC 4.1.1.36). Catalysed by phosphopantothenoylcysteine decarboxylase / phosphopantothenate---cysteine ligase: RradSPS_1478.
Step 4: Pantetheine 4'-phosphate => Dephospho-CoA. ATP + Pantetheine 4'-phosphate <=> Diphosphate + Dephospho-CoA (R03035, EC 2.7.7.3). Catalysed by pantetheine-phosphate adenylyltransferase: RradSPS_1379.
Step 5: Dephospho-CoA => CoA. ATP + Dephospho-CoA <=> ADP + CoA (R00130, EC 2.7.1.24). Catalysed by dephospho-CoA kinase: RradSPS_1802.

Reaction sequence 5:
Step 1: GTP => (8S)-3',8-Cyclo-7,8-dihydroguanosine 5'-triphosphate. GTP + S-Adenosyl-L-methionine + Reduced acceptor <=> (8S)-3',8-Cyclo-7,8-dihydroguanosine 5'-triphosphate + 5'-Deoxyadenosine + L-Methionine + Acceptor (R09394, EC 4.1.99.22). Catalysed by GTP 3',8-cyclase: RradSPS_0971.
Step 2: (8S)-3',8-Cyclo-7,8-dihydroguanosine 5'-triphosphate => Precursor Z. (8S)-3',8-Cyclo-7,8-dihydroguanosine 5'-triphosphate + H2O <=> Precursor Z + Diphosphate (R11372, EC 4.6.1.17). Catalysed by cyclic pyranopterin monophosphate synthase: RradSPS_1759.
Step 3: Precursor Z => Molybdopterin. Precursor Z + 2 Thiocarboxy-[sulfur-carrier protein] <=> Molybdopterin + 2 Sulfur-carrier protein (R09395, EC 2.8.1.12). Catalysed by molybdopterin synthase catalytic subunit: RradSPS_0389.
Step 4: Molybdopterin => Adenylated molybdopterin. ATP + Molybdopterin <=> Diphosphate + Adenylated molybdopterin (R09726, EC 2.7.7.75). Catalysed by molybdopterin adenylyltransferase: RradSPS_1118.
Step 5: Adenylated molybdopterin => Molybdoenzyme molybdenum cofactor. Adenylated molybdopterin + Molybdate <=> Molybdoenzyme molybdenum cofactor + AMP + H2O (R09735, EC 2.10.1.1). Catalysed by molybdopterin molybdotransferase: RradSPS_0252.

Reaction sequence 6:
Step 1: IMP => N6-(1,2-Dicarboxyethyl)-AMP. GTP + IMP + L-Aspartate <=> GDP + Orthophosphate + N6-(1,2-Dicarboxyethyl)-AMP (R01135, EC 6.3.4.4). Catalysed by adenylosuccinate synthase: RradSPS_0903.
Step 2: N6-(1,2-Dicarboxyethyl)-AMP => AMP. N6-(1,2-Dicarboxyethyl)-AMP <=> Fumarate + AMP (R01083, EC 4.3.2.2). Catalysed by adenylosuccinate lyase: RradSPS_0906.
Step 3: AMP => ADP. ATP + AMP <=> 2 ADP (R00127, EC 2.7.4.3). Catalysed by adenylate kinase: RradSPS_1922, RradSPS_2567.
Step 4: ADP => ATP. ATP + NDP <=> ADP + Nucleoside triphosphate (R00331, EC 2.7.4.6). Catalysed by nucleoside-diphosphate kinase: RradSPS_1541.

Reaction sequence 7:
Step 1: Tetrahydrofolate => 5,10-Methylenetetrahydrofolate. 5,10-Methylenetetrahydrofolate + Glycine + H2O <=> Tetrahydrofolate + L-Serine (R00945, EC 2.1.2.1). Catalysed by glycine hydroxymethyltransferase: RradSPS_1590.
Step 2: 5,10-Methylenetetrahydrofolate <=> 5,10-Methenyltetrahydrofolate. 5,10-Methylenetetrahydrofolate + NADP+ <=> 5,10-Methenyltetrahydrofolate + NADPH (R01220, EC 1.5.1.5). Catalysed by methylenetetrahydrofolate dehydrogenase (NADP+) / methenyltetrahydrofolate cyclohydrolase: RradSPS_0716.
Step 3: 5,10-Methenyltetrahydrofolate <=> 10-Formyltetrahydrofolate. 5,10-Methenyltetrahydrofolate + H2O <=> 10-Formyltetrahydrofolate + H+ (R01655, EC 3.5.4.9). Catalysed by methylenetetrahydrofolate dehydrogenase (NADP+) / methenyltetrahydrofolate cyclohydrolase: RradSPS_0716.
Step 4: 10-Formyltetrahydrofolate => Tetrahydrofolate. Tetrahydrofolate + Formate + ATP <=> ADP + Orthophosphate + 10-Formyltetrahydrofolate (R00943, EC 6.3.4.3). Catalysed by formate--tetrahydrofolate ligase: RradSPS_0631.

Reaction sequence 8:
Step 1: Octanoyl-[acp] => [Lipoyl-carrier protein E2]-N6-octanoyl-L-lysine. Octanoyl-[acp] + Lipoyl-carrier protein E2 <=> [Lipoyl-carrier protein E2]-N6-octanoyl-L-lysine + Acyl-carrier protein (R12427, EC 2.3.1.181). Catalysed by lipoyl(octanoyl) transferase: RradSPS_0403.
Step 2: [Lipoyl-carrier protein E2]-N6-octanoyl-L-lysine => Enzyme N6-(dihydrolipoyl)lysine. [Lipoyl-carrier protein E2]-N6-octanoyl-L-lysine + [Fe-S] cluster scaffold protein carrying a [4Fe-4S]2+ cluster + 2 S-Adenosyl-L-methionine + 2 Reduced [2Fe-2S] ferredoxin + 8 H+ <=> Enzyme N6-(dihydrolipoyl)lysine + [Fe-S] cluster scaffold protein + 2 Hydrogen sulfide + 4 Fe2+ + 2 L-Methionine + 2 5'-Deoxyadenosine + 2 Oxidized [2Fe-2S] ferredoxin (R12423, EC 2.8.1.8). Catalysed by lipoyl synthase: RradSPS_0401.
Step 3: From the substrate of step 1: Octanoyl-[acp] => [Glycine cleavage system H]-N6-octanoyl-L-lysine. Octanoyl-[acp] + Glycine cleavage system H <=> [Glycine cleavage system H]-N6-octanoyl-L-lysine + Acyl-carrier protein (R12428, EC 2.3.1.181). Catalysed by lipoyl(octanoyl) transferase: RradSPS_0403.
Step 4: [Glycine cleavage system H]-N6-octanoyl-L-lysine => Dihydrolipoylprotein. [Glycine cleavage system H]-N6-octanoyl-L-lysine + [Fe-S] cluster scaffold protein carrying a [4Fe-4S]2+ cluster + 2 S-Adenosyl-L-methionine + 2 Reduced [2Fe-2S] ferredoxin + 8 H+ <=> Dihydrolipoylprotein + [Fe-S] cluster scaffold protein + 2 Hydrogen sulfide + 4 Fe2+ + 2 L-Methionine + 2 5'-Deoxyadenosine + 2 Oxidized [2Fe-2S] ferredoxin (R12424, EC 2.8.1.8). Catalysed by lipoyl synthase: RradSPS_0401.

Reaction sequence 9 (genes listed for only part of it):
Step 1: Uroporphyrinogen III => Precorrin 2. 2 S-Adenosyl-L-methionine + Uroporphyrinogen III <=> 2 S-Adenosyl-L-homocysteine + Precorrin 2 (R03194, EC 2.1.1.107). Catalysed by uroporphyrinogen III methyltransferase / synthase: RradSPS_1755.
Step 2: Precorrin 2 => Sirohydrochlorin. Precorrin 2 + NAD+ <=> Sirohydrochlorin + NADH + H+ (R03947, EC 1.3.1.76). Catalysed by precorrin-2 dehydrogenase: RradSPS_1758.
Step 3: Sirohydrochlorin => Cobalt-sirohydrochlorin. Sirohydrochlorin + Cobalt ion <=> Cobalt-sirohydrochlorin + 2 H+ (R05807, EC 4.99.1.3). Catalysed by sirohydrochlorin cobaltochelatase: RradSPS_0824, RradSPS_1126.
Step 4: Cobalt-sirohydrochlorin => Cobalt-factor III. Cobalt-sirohydrochlorin + S-Adenosyl-L-methionine <=> Cobalt-factor III + S-Adenosyl-L-homocysteine (R05808, EC 2.1.1.151). Catalysed by precorrin-2/cobalt-factor-2 C20-methyltransferase: RradSPS_0817.
Step 5: Cobalt-factor III => Cobalt-precorrin 4. S-Adenosyl-L-methionine + Cobalt-factor III + Reduced acceptor <=> S-Adenosyl-L-homocysteine + Cobalt-precorrin 4 + Acceptor (R11580, EC 2.1.1.272). Catalysed by cobalt-precorrin 5A hydrolase / cobalt-factor III methyltransferase / precorrin-3B C17-methyltransferase: RradSPS_0821.
Step 6: Cobalt-precorrin 4 => Cobalt-precorrin 5A. Cobalt-precorrin 4 + S-Adenosyl-L-methionine <=> Cobalt-precorrin 5A + S-Adenosyl-L-homocysteine (R05810, EC 2.1.1.271). Catalysed by precorrin-4/cobalt-precorrin-4 C11-methyltransferase: RradSPS_0818.
Step 7: Cobalt-precorrin 5A => Cobalt-precorrin 5B. Cobalt-precorrin 5A + H2O <=> Cobalt-precorrin 5B + Acetaldehyde (R07772, EC 3.7.1.12). Catalysed by cobalt-precorrin 5A hydrolase / cobalt-factor III methyltransferase / precorrin-3B C17-methyltransferase: RradSPS_0821.
Step 8: Cobalt-precorrin 5B => Cobalt-precorrin 6. Cobalt-precorrin 5B + S-Adenosyl-L-methionine <=> Cobalt-precorrin 6 + S-Adenosyl-L-homocysteine (R07773, EC 2.1.1.195). Catalysed by cobalt-precorrin-5B (C1)-methyltransferase: RradSPS_0819.
Step 9: Cobalt-precorrin 6 => Cobalt-dihydro-precorrin 6. Reaction R05812. No gene is listed for this step.
Step 10: Cobalt-dihydro-precorrin 6 => Cobalt-precorrin 7. Cobalt-dihydro-precorrin 6 + S-Adenosyl-L-methionine <=> Cobalt-precorrin 7 + S-Adenosyl-L-homocysteine + CO2 (R07774, EC 2.1.1.196). Catalysed by precorrin-6B C5,15-methyltransferase / cobalt-precorrin-6B C5,C15-methyltransferase: RradSPS_0820.
Step 11: Cobalt-precorrin 7 => Cobalt-precorrin 8. Cobalt-precorrin 7 + S-Adenosyl-L-methionine <=> Cobalt-precorrin 8 + S-Adenosyl-L-homocysteine (R07775, EC 2.1.1.289). Catalysed by precorrin-6B C5,15-methyltransferase / cobalt-precorrin-6B C5,C15-methyltransferase: RradSPS_0820.
Step 12: Cobalt-precorrin 8 <=> Cobyrinate (R05814, EC 5.4.99.60). Catalysed by precorrin-8X/cobalt-precorrin-8 methylmutase: RradSPS_0823.
Step 13: Cobyrinate => Cob(II)yrinate a,c diamide. Cobyrinate + 2 L-Glutamine + 2 ATP + 2 H2O <=> Cob(II)yrinate a,c diamide + 2 L-Glutamate + 2 ADP + 2 Orthophosphate (R05815, EC 6.3.5.11). Catalysed by cobyrinic acid a,c-diamide synthase: RradSPS_0816.

Reaction sequence 10 (genes listed for only part of it):
Step 1: Cob(II)yrinate a,c diamide => Adenosyl cobyrinate a,c diamide. 2 ATP + 2 Cob(II)yrinate a,c diamide + [Reduced NADPH---hemoprotein reductase] <=> 2 Triphosphate + 2 Adenosyl cobyrinate a,c diamide + [Oxidized NADPH---hemoprotein reductase] (R12184, EC 2.5.1.17). Catalysed by cob(I)alamin adenosyltransferase: RradSPS_2694; cob(I)alamin adenosyltransferase: RradSPS_0815.
Step 2: Adenosyl cobyrinate a,c diamide => Adenosyl cobyrinate hexaamide. Adenosyl cobyrinate a,c diamide + 4 L-Glutamine + 4 ATP + 4 H2O <=> Adenosyl cobyrinate hexaamide + 4 L-Glutamate + 4 Orthophosphate + 4 ADP (R05225, EC 6.3.5.10). Catalysed by adenosylcobyric acid synthase: RradSPS_0811.
Step 3: Adenosyl cobyrinate hexaamide => Adenosyl cobinamide. ATP + Adenosyl cobyrinate hexaamide + (R)-1-Aminopropan-2-ol <=> ADP + Orthophosphate + Adenosyl cobinamide (R07302, EC 6.3.1.10). Catalysed by adenosylcobinamide-phosphate synthase: RradSPS_0827.
Step 4: Adenosyl cobinamide => Adenosyl cobinamide phosphate. Adenosyl cobinamide + ATP <=> Adenosyl cobinamide phosphate + ADP (R05221, EC 2.7.1.156). Catalysed by adenosylcobinamide kinase / adenosylcobinamide-phosphate guanylyltransferase: RradSPS_0830. Alternatively: Adenosyl cobinamide + GTP <=> Adenosyl cobinamide phosphate + GDP (R06558, EC 2.7.1.156). Catalysed by adenosylcobinamide kinase / adenosylcobinamide-phosphate guanylyltransferase: RradSPS_0830.
Alternative to steps 3-4: Adenosyl cobyrinate hexaamide => Adenosyl cobinamide phosphate. Adenosyl cobyrinate hexaamide + D-1-Aminopropan-2-ol O-phosphate + ATP <=> Adenosyl cobinamide phosphate + ADP + Orthophosphate (R06529, EC 6.3.1.10). Catalysed by adenosylcobinamide-phosphate synthase: RradSPS_0827.
Step 5: Adenosyl cobinamide phosphate => Adenosine-GDP-cobinamide. Adenosyl cobinamide phosphate + GTP <=> Adenosine-GDP-cobinamide + Diphosphate (R05222, EC 2.7.7.62). Catalysed by adenosylcobinamide kinase / adenosylcobinamide-phosphate guanylyltransferase: RradSPS_0830.
Step 6: New starting compound: Dimethylbenzimidazole => N1-(5-Phospho-alpha-D-ribosyl)-5,6-dimethylbenzimidazole. Nicotinate D-ribonucleotide + Dimethylbenzimidazole <=> Nicotinate + N1-(5-Phospho-alpha-D-ribosyl)-5,6-dimethylbenzimidazole + H+ (R04148, EC 2.4.2.21). Catalysed by nicotinate-nucleotide--dimethylbenzimidazole phosphoribosyltransferase: RradSPS_0825.
Step 7: N1-(5-Phospho-alpha-D-ribosyl)-5,6-dimethylbenzimidazole => alpha-Ribazole. Reaction R04594. No gene is listed for this step.
Step 8: Adenosine-GDP-cobinamide + alpha-Ribazole => Cobamide coenzyme. Cobamide coenzyme + GMP <=> Adenosine-GDP-cobinamide + alpha-Ribazole (R05223, EC 2.7.8.26). Catalysed by adenosylcobinamide-GDP ribazoletransferase: RradSPS_0826.

Reaction sequence 11 (genes listed for only part of it):
Step 1: GTP => 2,5-Diamino-6-(5-phospho-D-ribosylamino)pyrimidin-4(3H)-one. GTP + 4 H2O <=> Formate + 2,5-Diamino-6-(5-phospho-D-ribosylamino)pyrimidin-4(3H)-one + 2 Orthophosphate (R00425, EC 3.5.4.25). Catalysed by 3,4-dihydroxy 2-butanone 4-phosphate synthase / GTP cyclohydrolase II: RradSPS_1372.
Step 2: 2,5-Diamino-6-(5-phospho-D-ribosylamino)pyrimidin-4(3H)-one => 5-Amino-6-(5'-phosphoribosylamino)uracil. 2,5-Diamino-6-(5-phospho-D-ribosylamino)pyrimidin-4(3H)-one + H2O <=> 5-Amino-6-(5'-phosphoribosylamino)uracil + Ammonia (R03459, EC 3.5.4.26). Catalysed by diaminohydroxyphosphoribosylaminopyrimidine deaminase / 5-amino-6-(5-phosphoribosylamino)uracil reductase: RradSPS_1370.
Step 3: 5-Amino-6-(5'-phosphoribosylamino)uracil => 5-Amino-6-(5'-phospho-D-ribitylamino)uracil. 5-Amino-6-(5'-phospho-D-ribitylamino)uracil + NADP+ <=> 5-Amino-6-(5'-phosphoribosylamino)uracil + NADPH + H+ (R03458, EC 1.1.1.193). Catalysed by diaminohydroxyphosphoribosylaminopyrimidine deaminase / 5-amino-6-(5-phosphoribosylamino)uracil reductase: RradSPS_1370.
Step 4: 5-Amino-6-(5'-phospho-D-ribitylamino)uracil => 5-Amino-6-(1-D-ribitylamino)uracil. Reaction R07280. No gene is listed for this step.
Step 5: New starting compound: D-Ribulose 5-phosphate => L-3,4-Dihydroxybutan-2-one 4-phosphate. D-Ribulose 5-phosphate <=> L-3,4-Dihydroxybutan-2-one 4-phosphate + Formate (R07281, EC 4.1.99.12). Catalysed by 3,4-dihydroxy 2-butanone 4-phosphate synthase / GTP cyclohydrolase II: RradSPS_1372.
Step 6: 5-Amino-6-(1-D-ribitylamino)uracil + L-3,4-Dihydroxybutan-2-one 4-phosphate => 6,7-Dimethyl-8-(D-ribityl)lumazine. 5-Amino-6-(1-D-ribitylamino)uracil + L-3,4-Dihydroxybutan-2-one 4-phosphate <=> 6,7-Dimethyl-8-(D-ribityl)lumazine + 2 H2O + Orthophosphate (R04457, EC 2.5.1.78). Catalysed by 6,7-dimethyl-8-ribityllumazine synthase: RradSPS_1373.
Step 7: 6,7-Dimethyl-8-(D-ribityl)lumazine => Riboflavin. 2 6,7-Dimethyl-8-(D-ribityl)lumazine <=> Riboflavin + 5-Amino-6-(1-D-ribitylamino)uracil (R00066, EC 2.5.1.9). Catalysed by riboflavin synthase: RradSPS_1371.
Step 8: Riboflavin => FMN. ATP + Riboflavin <=> ADP + FMN (R00549, EC 2.7.1.26). Catalysed by riboflavin kinase / FMN adenylyltransferase: RradSPS_1421.
Step 9: FMN => FAD. ATP + FMN <=> Diphosphate + FAD (R00161, EC 2.7.7.2). Catalysed by riboflavin kinase / FMN adenylyltransferase: RradSPS_1421.

Reaction sequence 12 (genes listed for only part of it):
Step 1: Uroporphyrinogen III => Precorrin 2. Reaction R03194 (RradSPS_1755), as in step 1 of reaction sequence 9.
Step 2: Precorrin 2 => Precorrin 3A. S-Adenosyl-L-methionine + Precorrin 2 <=> S-Adenosyl-L-homocysteine + Precorrin 3A + H+ (R03948, EC 2.1.1.130). Catalysed by precorrin-2/cobalt-factor-2 C20-methyltransferase: RradSPS_0817.
Step 3: Precorrin 3A => Precorrin 3B. Reaction R05217. No gene is listed for this step.
Step 4: Precorrin 3B => Precorrin 4. S-Adenosyl-L-methionine + Precorrin 3B <=> S-Adenosyl-L-homocysteine + Precorrin 4 (R05180, EC 2.1.1.131). Catalysed by cobalt-precorrin 5A hydrolase / cobalt-factor III methyltransferase / precorrin-3B C17-methyltransferase: RradSPS_0821.
Step 5: Precorrin 4 => Precorrin 5. S-Adenosyl-L-methionine + Precorrin 4 <=> S-Adenosyl-L-homocysteine + Precorrin 5 (R05181, EC 2.1.1.133). Catalysed by precorrin-4/cobalt-precorrin-4 C11-methyltransferase: RradSPS_0818.
Step 6: Precorrin 5 => Precorrin 6X. Reaction R05219. No gene is listed for this step.
Step 7: Precorrin 6X => Precorrin 6Y. Reaction R05150. No gene is listed for this step.

This pathway is Biosynthesis of cofactors - Rubrobacter radiotolerans.
KEGG pathway rrd01240
Class: Pathway map
